new_model_v2 (LewisLabUCSD/celegans_reconciliation): Aminoacyl-tRNA biosynthesis
Organism: an organism or community that the file does not name
41 reactions and 35 genes.

- ATP + L-Tyrosine + tRNA(Tyr) => AMP + Diphosphate + L-Tyrosyl-tRNA(Tyr) in the cytosol. L-Tyrosine:tRNA(Tyr) ligase (AMP-forming), encoded by Y105E8A.19.
- ATP + L-Tyrosine + tRNA(Tyr) => Diphosphate + AMP + L-Tyrosyl-tRNA(Tyr) in the mitochondrion. L-Tyrosine:tRNA(Tyr) ligase (AMP-forming), encoded by Y105E8A.19.
- ATP + L-Methionine + tRNA(Met) => AMP + Diphosphate + L-Methionyl-tRNA (Met) in the cytosol. L-Methionine:tRNAMet ligase (AMP-forming), encoded by F58B3.5 or Y105E8A.20.
- ATP + L-Methionine + tRNA(Met) => Diphosphate + AMP + L-Methionyl-tRNA (Met) in the mitochondrion. L-Methionine:tRNAMet ligase (AMP-forming), encoded by Y105E8A.20.
- ATP + L-Serine + tRNA(Ser) => AMP + Diphosphate + L-Seryl-tRNA(Ser) in the cytosol. L-Serine:tRNA(Ser) ligase (AMP-forming), encoded by C47E12.1.
- ATP + L-Serine + tRNA(Ser) => Diphosphate + AMP + L-Seryl-tRNA(Ser) in the mitochondrion. L-Serine:tRNA(Ser) ligase (AMP-forming), encoded by W03B1.4.
- ATP + L-Serine + tRNA(Sec) => AMP + Diphosphate + L-Seryl-tRNA(Sec) in the cytosol. L-serine:tRNASec ligase (AMP-forming), encoded by C47E12.1.
- ATP + L-Aspartate + tRNA(Asp) => AMP + Diphosphate + L-Aspartyl-tRNA(Asp) in the cytosol. L-Aspartate:tRNA(Asp) ligase (AMP-forming), encoded by B0464.1.
- ATP + L-Aspartate + tRNA(Asp) => Diphosphate + AMP + L-Aspartyl-tRNA(Asp) in the mitochondrion. L-Aspartate:tRNA(Asp) ligase (AMP-forming), encoded by F10C2.6.
- ATP + Glycine + tRNA(Gly) => AMP + Diphosphate + Glycyl-tRNA(Gly) in the cytosol. glycine:tRNA(Gly) ligase (AMP-forming), encoded by T10F2.1.
- ATP + Glycine + tRNA(Gly) => Diphosphate + AMP + Glycyl-tRNA(Gly) in the mitochondrion. glycine:tRNA(Gly) ligase (AMP-forming), encoded by T10F2.1.
- ATP + L-Proline + tRNA(Pro) => AMP + Diphosphate + L-Prolyl-tRNA(Pro) in the cytosol. L-proline:tRNA(Pro) ligase (AMP-forming), encoded by T20H4.3.
- ATP + L-Proline + tRNA(Pro) => Diphosphate + AMP + L-Prolyl-tRNA(Pro) in the mitochondrion. L-proline:tRNA(Pro) ligase (AMP-forming), encoded by T27F6.5.
- ATP + L-Cysteine + tRNA(Cys) => AMP + Diphosphate + L-Cysteinyl-tRNA(Cys) in the cytosol. L-Cysteine:tRNA(Cys) ligase (AMP-forming), encoded by Y23H5A.7.
- ATP + L-Cysteine + tRNA(Cys) => Diphosphate + AMP + L-Cysteinyl-tRNA(Cys) in the mitochondrion. L-Cysteine:tRNA(Cys) ligase (AMP-forming), encoded by Y23H5A.7.
- ATP + L-Glutamine + tRNA(Gln) => AMP + Diphosphate + L-Glutaminyl-tRNA(Gln) in the cytosol. L-Glutamine:tRNA(Gln) ligase (AMP-forming), encoded by Y41E3.4.
- ATP + L-Asparagine + tRNA(Asn) => AMP + Diphosphate + L-Asparaginyl-tRNA(Asn) in the cytosol. L-Asparagine:tRNA(Asn) ligase (AMP-forming), encoded by F22D6.3.
- ATP + L-Asparagine + tRNA(Asn) => Diphosphate + AMP + L-Asparaginyl-tRNA(Asn) in the mitochondrion. L-Asparagine:tRNA(Asn) ligase (AMP-forming), encoded by Y66D12A.23.
- ATP + L-Arginine + tRNA(Arg) => AMP + Diphosphate + L-Arginyl-tRNA(Arg) in the cytosol. L-Arginine:tRNA(Arg) ligase (AMP-forming), encoded by F26F4.10.
- ATP + L-Arginine + tRNA(Arg) => Diphosphate + AMP + L-Arginyl-tRNA(Arg) in the mitochondrion. L-Arginine:tRNA(Arg) ligase (AMP-forming), encoded by C29H12.1.
- ATP + L-Tryptophan + tRNA(Trp) => AMP + Diphosphate + L-Tryptophanyl-tRNA(Trp) in the cytosol. L-Tryptophan -tRNA(Trp) ligase (AMP-forming), encoded by Y80D3A.1.
- ATP + tRNA(Trp) + L-Tryptophan => Diphosphate + AMP + L-Tryptophanyl-tRNA(Trp) in the mitochondrion. L-Tryptophan -tRNA(Trp) ligase (AMP-forming), encoded by C34E10.4.
- ATP + L-Phenylalanine + tRNA(Phe) => AMP + Diphosphate + L-Phenylalanyl-tRNA(Phe) in the cytosol. L-Phenylalanine:tRNA(Ala) ligase (AMP-forming), encoded by T08B2.9 and F22B5.9.
- ATP + L-Phenylalanine + tRNA(Phe) => Diphosphate + AMP + L-Phenylalanyl-tRNA(Phe) in the mitochondrion. L-Phenylalanine:tRNA(Ala) ligase (AMP-forming), encoded by Y60A3A.13.
- ATP + L-Histidine + tRNA(His) => AMP + Diphosphate + L-Histidyl-tRNA(His) in the cytosol. L-Histidine:tRNA(His) ligase (AMP-forming), encoded by T11G6.1.
- ATP + L-Histidine + tRNA(His) => Diphosphate + AMP + L-Histidyl-tRNA(His) in the mitochondrion. L-Histidine:tRNA(His) ligase (AMP-forming), encoded by T11G6.1.
- ATP + L-Threonine + tRNA(Thr) => AMP + Diphosphate + L-Threonyl-tRNA(Thr) in the cytosol. L-Threonine:tRNA(Thr) ligase (AMP-forming), encoded by C47D12.6.
- ATP + L-Threonine + tRNA(Thr) => Diphosphate + AMP + L-Threonyl-tRNA(Thr) in the mitochondrion. L-Threonine:tRNA(Thr) ligase (AMP-forming), encoded by C47D12.6.
- ATP + L-Leucine + tRNA(Leu) => AMP + Diphosphate + L-Leucyl-tRNA(Leu) in the cytosol. L-Leucine:tRNA(Leu) ligase (AMP-forming), encoded by R74.1.
- ATP + L-Leucine + tRNA(Leu) => Diphosphate + AMP + L-Leucyl-tRNA(Leu) in the mitochondrion. L-Leucine:tRNA(Leu) ligase (AMP-forming), encoded by ZK524.3.
- ATP + L-Isoleucine + tRNA(Ile) => AMP + Diphosphate + L-Isoleucyl-tRNA(Ile) in the cytosol. L-Isoleucine:tRNA(Ile) ligase (AMP-forming), encoded by R11A8.6.
- ATP + L-Isoleucine + tRNA(Ile) => Diphosphate + AMP + L-Isoleucyl-tRNA(Ile) in the mitochondrion. L-Isoleucine:tRNA(Ile) ligase (AMP-forming), encoded by C25A1.7.
- ATP + L-Lysine + tRNA(Lys) => AMP + Diphosphate + L-Lysine-tRNA (Lys) in the cytosol. L-Lysine:tRNALys ligase (AMP-forming), encoded by T02G5.9.
- ATP + L-Lysine + tRNA(Lys) => Diphosphate + AMP + L-Lysine-tRNA (Lys) in the mitochondrion. L-Lysine:tRNALys ligase (AMP-forming), encoded by T02G5.9.
- ATP + L-Alanine + tRNA(Ala) => AMP + Diphosphate + L-Alanyl-tRNA(Ala) in the cytosol. L-Alanine:tRNA(Ala) ligase (AMP-forming), encoded by F28H1.3.
- ATP + L-Alanine + tRNA(Ala) => Diphosphate + AMP + L-Alanyl-tRNA(Ala) in the mitochondrion. L-Alanine:tRNA(Ala) ligase (AMP-forming), encoded by W02B12.6.
- ATP + tRNA(Val) + L-Valine => AMP + Diphosphate + L-Valyl-tRNA(Val) in the cytosol. L-Valine:tRNAVal ligase (AMP-forming), encoded by vars-2.
- ATP + L-Valine + tRNA(Val) => Diphosphate + AMP + L-Valyl-tRNA(Val) in the mitochondrion. L-Valine:tRNAVal ligase (AMP-forming), encoded by ZC513.4.
- ATP + Selenocysteine + tRNA(Sec) => AMP + Diphosphate + L-Selenocysteinyl-tRNA(Sec) in the cytosol. Selenocysteine:tRNASec ligase (AMP-forming), encoded by C47E12.1.
- ATP + L-Glutamate + tRNA(Gln) => Diphosphate + AMP + L-Glutamyl-tRNA(Gln) in the mitochondrion. L-Glutamate:tRNA(Gln) ligase, encoded by unknown gene.
- H2O + ATP + L-Glutamyl-tRNA(Gln) + L-Glutamine <=> H+ + ADP + Phosphate + L-Glutamate + L-Glutaminyl-tRNA(Gln) in the mitochondrion. Glu-tRNA(Gln):L-glutamine amido-ligase, encoded by C39B5.6 and Y66D12A.7 and Y41D4A.6.